Calvin-Benson-Bassham cycle in an organism or community that the file does not name
Subsystem of L_acidophilus_NCFM (cumbof/muODE), a genome-scale metabolic model of an organism or community that the file does not name. It holds 10 reactions and 5 genes.

- ribose-5-phosphate ⇌ D-Ribulose5-phosphate in the cytosol. D-ribose-5-phosphate aldose-ketose-isomerase (EC 5.3.1.6), encoded by NC_006814_3_561.
- alpha-D-Ribose 5-phosphate ⇌ D-Ribulose5-phosphate in the cytosol. D-ribose-5-phosphate aldose-ketose-isomerase (EC 5.3.1.6), encoded by NC_006814_3_561.
- D-fructose-1,6-bisphosphate ⇌ Glycerone-phosphate + Glyceraldehyde3-phosphate in the cytosol. D-fructose-1,6-bisphosphate D-glyceraldehyde-3-phosphate-lyase (glycerone-phosphate-forming) (EC 4.1.2.13), encoded by NC_006814_3_1515.
- Glyceraldehyde3-phosphate ⇌ Glycerone-phosphate in the cytosol. D-glyceraldehyde-3-phosphate aldose-ketose-isomerase (EC 5.3.1.1), encoded by NC_006814_3_668.
- Sedoheptulose 1,7-bisphosphate ⇌ Glycerone-phosphate + D-Erythrose4-phosphate in the cytosol. Sedoheptulose 1,7-bisphosphate D-glyceraldehyde-3-phosphate-lyase (EC 4.1.2.13), encoded by NC_006814_3_1515.
- D-fructose-1-phosphate ⇌ Glycerone-phosphate + D-Glyceraldehyde in the cytosol. D-Fructose 1-phosphate D-glyceraldehyde-3-phosphate-lyase (EC 4.1.2.13), encoded by NC_006814_3_1515.
- 1,6-di-O-phosphonato-beta-D-fructofuranose ⇌ Glycerone-phosphate + Glyceraldehyde3-phosphate in the cytosol. beta-D-fructose-1,6-bisphosphate D-glyceraldehyde-3-phosphate-lyase (glycerone-phosphate-forming) (EC 4.1.2.13), encoded by NC_006814_3_1515.
- Phosphate + NAD + Glyceraldehyde3-phosphate ⇌ H+ + NADH + 1,3-Bisphospho-D-glycerate in the cytosol. D-Glyceraldehyde-3-phosphate:NAD+ oxidoreductase(phosphorylating) (EC 1.2.1.12), encoded by NC_006814_3_666.
- H+ + NADPH + 1,3-Bisphospho-D-glycerate → Phosphate + NADP + Glyceraldehyde3-phosphate in the cytosol. D-Glyceraldehyde-3-phosphate:NADP+ oxidoreductase(phosphorylating) (EC 1.2.1.13), encoded by NC_006814_3_666.
- ATP + 3-Phosphoglycerate ⇌ ADP + 1,3-Bisphospho-D-glycerate in the cytosol. ATP:3-phospho-D-glycerate 1-phosphotransferase (EC 2.7.2.3), encoded by NC_006814_3_667.